Carbon fixation in photosynthetic organisms in Bacteroides massiliensis (metagenomic species pangenome msp_0040)
Subsystem of Gut microbiome atlas model msp_0040, a genome-scale metabolic model of Bacteroides massiliensis (metagenomic species pangenome msp_0040). It holds 3 reactions.
The model file names no subsystems; reactions are grouped by the subsystem or pathway that their identifiers have in BiGG, VMH, KEGG or MetaCyc, so a group may be only a fragment of its pathway.

1. D-Fructose-6-phosphate D-erythrose-4-phosphate-lyase, EC 4.1.2.9, 4.1.2.22
   Phosphate + H+ + D-fructose-6-phosphate → H2O + Acetylphosphate + D-Erythrose4-phosphate  (cytosol)

2. D-Fructose 6-phosphate:D-glyceraldehyde-3-phosphate glycolaldehyde, EC 2.2.1.1
   D-fructose-6-phosphate + Glyceraldehyde3-phosphate ⇌ D-Xylulose5-phosphate + D-Erythrose4-phosphate  (cytosol)

3. Sedoheptulose 1,7-bisphosphate D-glyceraldehyde-3-phosphate-lyase, EC 4.1.2.13
   Sedoheptulose 1,7-bisphosphate ⇌ Glycerone-phosphate + D-Erythrose4-phosphate  (cytosol)